Coproplasma_stercoravium_corn_gapFilled_adapted (ParkinsonLab/Chicken_microbiome): NAD de novo biosynthesis I (from aspartate)
Organism: an organism or community that the file does not name
4 reactions and 2 genes.

1. L-Aspartic acid:oxygen oxidoreductase (deaminating), EC 1.4.3.16
   H2O + O2 + L-Aspartate => H2O2 + Oxaloacetate + NH3  (cytosol)
   Genes: k141_959_647_1732
   KEGG R00357; MetaNetX MNXR96088

2. L-aspartate:oxygen oxidoreductase, EC 1.4.3.16
   O2 + L-Aspartate => H+ + H2O2 + Iminoaspartate  (cytosol)
   Genes: k141_959_647_1732
   KEGG R00481; MetaNetX MNXR96094

3. glycerone phosphate:iminosuccinate alkyltransferase (cyclizing), EC 2.5.1.72
   Iminoaspartate + Glycerone-phosphate => 2 H2O + Phosphate + Quinolinate  (cytosol)
   Genes: k141_1284_1423_542
   KEGG R04292; MetaNetX MNXR103400

4. L-aspartate : fumarate oxidoreductase (deaminating), EC 1.4.3.16
   L-Aspartate + Fumarate => H+ + Iminoaspartate + Succinate  (cytosol)
   Genes: k141_959_647_1732